One subsystem of L_lactis_3A (DriesClose/Validation-PaRMMoSaHN), a genome-scale metabolic model of an organism or community that the file does not name: 45 reactions and 6 genes.

- H+ + NADH + (2E)-Dodecenoyl-[acp] -> NAD + Dodecanoyl-ACP in the cytosol. Dodecanoyl-[acyl-carrier protein]:malonyl-CoA C-acyltransferase(decarboxylating, oxoacyl- and enoyl-reducing) (EC 1.3.1.9), encoded by EABAIN_02770 or EABAIN_03965.
- H+ + Dodecanoyl-ACP + Malonyl-acyl-carrierprotein- -> CO2 + 3-oxotetradecanoyl-acp + ACP in the cytosol. dodecanoyl-[acyl-carrier-protein]:malonyl-[acyl-carrier-protein] C-acyltransferase (decarboxylating) (EC 2.3.1.180), encoded by EABAIN_03965 or EABAIN_04180 or EABAIN_04200.
- (R)-3-Hydroxybutanoyl-[acyl-carrier protein] -> H2O + But-2-enoyl-[acyl-carrier protein] in the cytosol. (3R)-3-Hydroxybutanoyl-[acyl-carrier-protein] hydro-lyase (EC 4.2.1.59, 4.2.1.58, 4.2.1.60, 4.2.1.61), encoded by EABAIN_02765 or EABAIN_04210.
- H+ + NADH + But-2-enoyl-[acyl-carrier protein] -> NAD + Butyryl-ACP in the cytosol. Butyryl-[acyl-carrier protein]:malonyl-CoA C-acyltransferase(decarboxylating, oxoacyl- and enoyl-reducing) (EC 1.3.1.9), encoded by EABAIN_02770 or EABAIN_03965.
- H+ + Butyryl-ACP + Malonyl-acyl-carrierprotein- -> CO2 + 3-Oxohexanoyl-[acp] + ACP in the cytosol. butyryl-[acyl-carrier protein]:malonyl-[acyl-carrier-protein] C-acyltransferase (decarboxylating) (EC 2.3.1.180), encoded by EABAIN_03965 or EABAIN_04180 or EABAIN_04200.
- (R)-3-Hydroxyacyl-[acyl-carrier protein] <-> H2O + But-2-enoyl-[acyl-carrier protein] in the cytosol. 3-hydroxyacyl-[acyl-carrier-protein] dehydratase (n-C4:0) (EC 4.2.1.59, 4.2.1.58, 4.2.1.60, 4.2.1.61), encoded by EABAIN_02765 or EABAIN_04210.
- D-3-Hydroxyhexanoyl-[acp] <-> H2O + (2E)-Hexenoyl-[acp] in the cytosol. (3R)-3-Hydroxybutanoyl-[acyl-carrier-protein] hydro-lyase (EC 4.2.1.59, 4.2.1.58, 4.2.1.60, 4.2.1.61), encoded by EABAIN_02765 or EABAIN_03965 or EABAIN_04210.
- H+ + NADH + (2E)-Hexenoyl-[acp] -> NAD + Hexanoyl-ACP in the cytosol. Hexanoyl-[acyl-carrier protein]:malonyl-CoA C-acyltransferase(decarboxylating, oxoacyl- and enoyl-reducing) (EC 1.3.1.9), encoded by EABAIN_02770 or EABAIN_03965.
- H+ + Hexanoyl-ACP + Malonyl-acyl-carrierprotein- -> CO2 + 3-oxooctanoyl-acp + ACP in the cytosol. hexanoyl-[acyl-carrier protein]:malonyl-[acyl-carrier-protein] C-acyltransferase (decarboxylating) (EC 2.3.1.180), encoded by EABAIN_03965 or EABAIN_04180 or EABAIN_04200.
- R-3-hydroxypalmitoyl-acyl-carrierprotein- <-> H2O + (2E)-Hexadecenoyl-[acp] in the cytosol. (3R)-3-Hydroxypalmitoyl-[acyl-carrier-protein] hydro-lyase (EC 4.2.1.59, 4.2.1.58, 4.2.1.60, 4.2.1.61), encoded by EABAIN_02765 or EABAIN_03965 or EABAIN_04210.
- H+ + NADH + (2E)-Hexadecenoyl-[acp] -> NAD + hexadecanoyl-acp in the cytosol. Hexadecanoyl-[acyl-carrier protein]:malonyl-CoA C-acyltransferase(decarboxylating, oxoacyl- and enoyl-reducing) (EC 1.3.1.9), encoded by EABAIN_02770 or EABAIN_03965.
- H+ + NADH + (2E)-Hexadecenoyl-[acp] -> NAD + Palmitoyl-ACP in the cytosol. trans hexadecenoyl-[acp] reductase (EC 1.3.1.9), encoded by EABAIN_02770.
- H+ + Malonyl-acyl-carrierprotein- + Palmitoyl-ACP -> CO2 + ACP + 3-Oxooctadecanoyl-[acyl-carrier protein] in the cytosol. 3-oxoacyl-[acyl-carrier-protein] synthase (n-C18:0) (EC 2.3.1.179, 2.3.1.41), encoded by EABAIN_04200.
- (R)-3-Hydroxydecanoyl-[acyl-carrier protein] <-> H2O + (2E)-Decenoyl-[acp] in the cytosol. (3R)-3-Hydroxybutanoyl-[acyl-carrier-protein] hydro-lyase (EC 4.2.1.59, 4.2.1.58, 4.2.1.60, 4.2.1.61), encoded by EABAIN_02765 or EABAIN_03965 or EABAIN_04210.
- H+ + NADH + (2E)-Decenoyl-[acp] -> NAD + Decanoyl-ACP in the cytosol. Decanoyl-[acyl-carrier protein]:malonyl-CoA C-acyltransferase(decarboxylating, oxoacyl- and enoyl-reducing) (EC 1.3.1.9), encoded by EABAIN_02770 or EABAIN_03965.
- H+ + Decanoyl-ACP + Malonyl-acyl-carrierprotein- -> CO2 + 3-oxododecanoyl-acp + ACP in the cytosol. Decanoyl-[acyl-carrier protein]:malonyl-[acyl-carrier-protein] C-acyltransferase (decarboxylating) (EC 2.3.1.180), encoded by EABAIN_03965 or EABAIN_04180 or EABAIN_04200.
- (R)-3-Hydroxyoctanoyl-[acyl-carrier protein] -> H2O + (2E)-Octenoyl-[acp] in the cytosol. (3R)-3-Hydroxybutanoyl-[acyl-carrier-protein] hydro-lyase (EC 4.2.1.59, 4.2.1.58, 4.2.1.60, 4.2.1.61), encoded by EABAIN_02765 or EABAIN_03965 or EABAIN_04210.
- H+ + NADH + (2E)-Octenoyl-[acp] -> NAD + Octanoyl-ACP in the cytosol. Octanoyl-[acyl-carrier protein]:malonyl-CoA C-acyltransferase(decarboxylating, oxoacyl- and enoyl-reducing) (EC 1.3.1.9), encoded by EABAIN_02770 or EABAIN_03965.
- H+ + Octanoyl-ACP + Malonyl-acyl-carrierprotein- -> CO2 + 3-oxodecanoyl-acp + ACP in the cytosol. Octanoyl-[acyl-carrier protein]:malonyl-[acyl-carrier-protein] C-acyltransferase (decarboxylating) (EC 2.3.1.180), encoded by EABAIN_03965 or EABAIN_04180 or EABAIN_04200.
- HMA <-> H2O + (2E)-Tetradecenoyl-[acp] in the cytosol. (3R)-3-Hydroxypalmitoyl-[acyl-carrier-protein] hydro-lyase (EC 4.2.1.59, 4.2.1.58, 4.2.1.60, 4.2.1.61), encoded by EABAIN_02765 or EABAIN_03965 or EABAIN_04210.
- H+ + NADH + (2E)-Tetradecenoyl-[acp] -> NAD + Myristoyl-ACP in the cytosol. Tetradecanoyl-[acyl-carrier protein]:malonyl-CoA C-acyltransferase(decarboxylating, oxoacyl- and enoyl-reducing) (EC 1.3.1.9), encoded by EABAIN_02770 or EABAIN_03965.
- H+ + Myristoyl-ACP + Malonyl-acyl-carrierprotein- -> CO2 + 3-oxohexadecanoyl-acp + ACP in the cytosol. Tetradecanoyl-[acyl-carrier protein]:malonyl-[acyl-carrier-protein] C-acyltransferase (decarboxylating) (EC 2.3.1.180), encoded by EABAIN_03965 or EABAIN_04180 or EABAIN_04200.
- H+ + NADH + trans-2,3-Dehydroacyl-[acyl-carrier protein] -> NAD + Acyl-[acyl-carrier protein] in the cytosol. acyl-[acyl-carrier-protein]:NAD+ oxidoreductase (EC 1.3.1.9), encoded by EABAIN_02770.
- R-3-hydroxypalmitoyl-acyl-carrierprotein- <-> H2O + 2-Hexadecenoyl-[acyl-carrier protein] in the cytosol. (3R)-3-Hydroxypalmitoyl-[acyl-carrier protein] hydro-lyase (EC 4.2.1.59, 4.2.1.58, 4.2.1.60, 4.2.1.61), encoded by EABAIN_02765 or EABAIN_04210.
- H+ + NADH + (2E)-Octadecenoyl-[acp] -> NAD + Stearoyl-[acyl-carrier protein] in the cytosol. rxn07579 (EC 1.3.1.9), encoded by EABAIN_02770.
- (R)-3-hydroxy-cis-dodec-5-enoyl-[acyl-carrier protein] -> H2O + trans-3-cis-5-dodecenoyl-[acyl-carrier protein] in the cytosol. 3-hydroxyacyl-[acyl-carrier-protein] dehydratase (n-C12:1) (EC 4.2.1.59, 4.2.1.58, 4.2.1.60, 4.2.1.61), encoded by EABAIN_02765 or EABAIN_04210.
- H+ + NADH + trans-3-cis-5-dodecenoyl-[acyl-carrier protein] <-> NAD + cis-dodec-5-enoyl-[acyl-carrier protein] in the cytosol. enoyl-[acyl-carrier-protein] reductase (NADH) (n-C12:1) (EC 1.3.1.9), encoded by EABAIN_02770.
- H+ + Malonyl-acyl-carrierprotein- + cis-dodec-5-enoyl-[acyl-carrier protein] -> CO2 + ACP + 3-oxo-cis-myristol-7-eoyl-[acyl-carrier protein] in the cytosol. 3-oxoacyl-[acyl-carrier-protein] synthase (n-C14:1) (EC 2.3.1.179, 2.3.1.41), encoded by EABAIN_04200.
- (R)-3-hydroxy-cis-myristol-7-eoyl-[acyl-carrier protein] -> H2O + trans-3-cis-7-myristoleoyl-[acyl-carrier protein] in the cytosol. 3-hydroxyacyl-[acyl-carrier-protein] dehydratase (n-C14:1) (EC 4.2.1.59, 4.2.1.58, 4.2.1.60, 4.2.1.61), encoded by EABAIN_02765 or EABAIN_04210.
- H+ + NADH + trans-3-cis-7-myristoleoyl-[acyl-carrier protein] <-> NAD + Tetradecenoyl-ACP in the cytosol. enoyl-[acyl-carrier-protein] reductase (NADH) (n-C14:1) (EC 1.3.1.9), encoded by EABAIN_02770.
- H+ + Malonyl-acyl-carrierprotein- + Tetradecenoyl-ACP -> CO2 + ACP + 3-oxo-cis-palm-9-eoyl-[acyl-carrier protein] in the cytosol. 3-oxoacyl-[acyl-carrier-protein] synthase (n-C16:1) (EC 2.3.1.179, 2.3.1.41), encoded by EABAIN_04200.
- (R)-3-hydroxy-cis-palm-9-eoyl-[acyl-carrier protein] -> H2O + trans-3-cis-9-palmitoleoyl-[acyl-carrier protein] in the cytosol. 3-hydroxyacyl-[acyl-carrier-protein] dehydratase (n-C16:1) (EC 4.2.1.59, 4.2.1.58, 4.2.1.60, 4.2.1.61), encoded by EABAIN_02765 or EABAIN_04210.
- H+ + NADH + trans-3-cis-9-palmitoleoyl-[acyl-carrier protein] <-> NAD + Hexadecenoyl-ACP in the cytosol. enoyl-[acyl-carrier-protein] reductase (NADH) (n-C16:1) (EC 1.3.1.9), encoded by EABAIN_02770.
- H+ + Malonyl-acyl-carrierprotein- + Hexadecenoyl-ACP -> CO2 + ACP + 3-oxo-cis-vacc-11-enoyl-[acyl-carrier protein] in the cytosol. 3-oxoacyl-[acyl-carrier-protein] synthase (n-C18:1) (EC 2.3.1.179, 2.3.1.41), encoded by EABAIN_04200.
- R-3-Hydroxyoctadecanoyl-acyl-carrierprotein- -> H2O + trans-octadec-2-enoyl-[acyl-carrier protein] in the cytosol. 3-hydroxyacyl-[acyl-carrier-protein] dehydratase (n-C18:0) (EC 4.2.1.59, 4.2.1.58, 4.2.1.60, 4.2.1.61), encoded by EABAIN_02765 or EABAIN_04210.
- (R)-3-hydroxy-cis-vacc-11-enoyl-[acyl-carrier protein] -> H2O + trans-3-cis-11-vacceoyl-[acyl-carrier protein] in the cytosol. 3-hydroxyacyl-[acyl-carrier-protein] dehydratase (n-C18:1) (EC 4.2.1.59, 4.2.1.58, 4.2.1.60, 4.2.1.61), encoded by EABAIN_02765 or EABAIN_04210.
- H+ + NADH + trans-3-cis-11-vacceoyl-[acyl-carrier protein] <-> NAD + Octadecenoyl-ACP in the cytosol. enoyl-[acyl-carrier-protein] reductase (NADH) (n-C18:1) (EC 1.3.1.9), encoded by EABAIN_02770.
- H+ + Malonyl-acyl-carrierprotein- + cis-dec-3-enoyl-[acyl-carrier protein] -> CO2 + ACP + 3-oxo-cis-dodec-5-enoyl-[acyl-carrier protein] in the cytosol. 3-oxoacyl-[acyl-carrier-protein] synthase (n-C12:1) (EC 2.3.1.179, 2.3.1.41), encoded by EABAIN_04200.
- 12 H+ + 8 NADPH + 4 Malonyl-acyl-carrierprotein- + Iso-C6:0 ACP -> 4 H2O + 4 CO2 + 8 NADP + 4 ACP + Iso-C14:0 ACP in the cytosol. b-ketoacyl synthetase (Iso-C14:0) (EC 2.3.1.179, 2.3.1.41), encoded by EABAIN_04200.
- 12 H+ + 8 NADPH + 4 Malonyl-acyl-carrierprotein- + Iso-C7:0 ACP -> 4 H2O + 4 CO2 + 8 NADP + 4 ACP + iso-C15:0 ACP in the cytosol. b-ketoacyl synthetase (Iso-C15:0) (EC 2.3.1.179, 2.3.1.41), encoded by EABAIN_04200.
- 15 H+ + 10 NADPH + 5 Malonyl-acyl-carrierprotein- + Fatty Acid (n-C5:0 ACP) -> 5 H2O + 5 CO2 + 10 NADP + 5 ACP + pentadecanoyl-ACP (n-C15:0ACP) in the cytosol. b-ketoacyl synthetase (C15:0) (EC 2.3.1.179, 2.3.1.41), encoded by EABAIN_04200.
- 15 H+ + 10 NADPH + 5 Malonyl-acyl-carrierprotein- + Iso-C6:0 ACP -> 5 H2O + 5 CO2 + 10 NADP + 5 ACP + Iso-C16:0 ACP in the cytosol. b-ketoacyl synthetase (Iso-C16:0) (EC 2.3.1.179, 2.3.1.41), encoded by EABAIN_04200.
- 18 H+ + 12 NADPH + 6 Malonyl-acyl-carrierprotein- + Fatty Acid (n-C5:0 ACP) -> 6 H2O + 6 CO2 + 12 NADP + 6 ACP + heptadecanoyl-ACP (n-C17:0ACP) in the cytosol. b-ketoacyl synthetase (C17:0) (EC 2.3.1.179, 2.3.1.41), encoded by EABAIN_04200.
- H+ + Malonyl-acyl-carrierprotein- -> CO2 + Acetyl-ACP in the cytosol. MALONYL-ACPDECARBOX-RXN (EC 2.3.1.179, 2.3.1.41), encoded by EABAIN_04200.
- H+ + Malonyl-acyl-carrierprotein- + Acetyl-ACP -> CO2 + Acetoacetyl-ACP + ACP in the cytosol. Acyl-[acyl-carrier-protein]:malonyl-[acyl-carrier-protein] C-acyltransferase (decarboxylating) (EC 2.3.1.180), encoded by EABAIN_03965 or EABAIN_04180 or EABAIN_04200.

Genes: EABAIN_02770, EABAIN_03965, EABAIN_02765, EABAIN_04210, EABAIN_04180, EABAIN_04200

Subsystem: (5Z)-dodecenoate biosynthesis I